Path2Models BMID000000141530: Folate biosynthesis
Organism: Arthrobacter chlorophenolicus (strain A6 / ATCC 700700 / DSM 12829 / JCM 12360)
25 reactions and 28 genes.
The model assigns no subsystems; reactions are grouped by the KEGG pathway of their KEGG reaction, so a group may be only a fragment of its pathway. Arrows are two-way because the pipeline did not curate directions.

reaction | equation | compartment | EC | gene rule | PMID
dihydrofolate:NAD+ oxidoreductase | H(+) + NADH(2-) + folate <-> dihydrofolate(2-) + NAD(+) | intracellular | 1.5.1.3 | Achl_2731 or Achl_3945 | -
5,6,7,8-tetrahydrofolate:NAD+ oxidoreductase | H(+) + NADH(2-) + dihydrofolate(2-) <-> (6S)-5,6,7,8-tetrahydrofolate + NAD(+) | intracellular | 1.5.1.3 | Achl_2731 or Achl_3945 | -
5,6,7,8-tetrahydrofolate:NAD+ oxidoreductase | 2 H(+) + 2 NADH(2-) + folate <-> (6S)-5,6,7,8-tetrahydrofolate + 2 NAD(+) | intracellular | 1.5.1.3 | Achl_2731 or Achl_3945 | -
5,6,7,8-tetrahydrofolate:NADP+ oxidoreductase | H(+) + dihydrofolate(2-) + NADPH <-> NADP(+) + (6S)-5,6,7,8-tetrahydrofolate | intracellular | 1.5.1.3 | Achl_2731 or Achl_3945 or MetaCyc_GH1A_2785_MONOMER or MetaCyc_GH1A_4009_MONOMER | -
dihydrofolate:NADP+ oxidoreductase | H(+) + NADPH + folate <-> dihydrofolate(2-) + NADP(+) | intracellular | 1.5.1.3 | Achl_2731 or Achl_3945 | -
7,8-dihydropteroate:L-glutamate ligase (ADP-forming) | H(+) + dihydrofolate(2-) + ADP + phosphate <-> ATP + L-glutamate + 7,8-dihydropteroate | intracellular | 6.3.2.12, 6.3.2.17 | Achl_2151 or MetaCyc_GH1A_2191_MONOMER | -
2-amino-4-hydroxy-6-hydroxymethyl-7,8-dihydropteridine-diphosphate:4-aminobenzoate 2-amino-4-hydroxydihydropteridine-6-methenyltransferase | 2-Amino-4-hydroxy-6-hydroxymethyl-7,8-dihydropteridine diphosphate + 4-aminobenzoate <-> diphosphate(3-) + 7,8-dihydropteroate | intracellular | 2.5.1.15 | Achl_0316 or MetaCyc_GH1A_319_MONOMER | -
2-amino-4-hydroxy-6-hydroxymethyl-7,8-dihydropteridine:4-aminobenzoate 2-amino-4-hydroxydihydropteridine-6-methenyltransferase | H2O + 7,8-dihydropteroate <-> 4-aminobenzoate + 2-amino-6-(hydroxymethyl)-7,8-dihydropteridin-4-ol | intracellular | 2.5.1.15 | Achl_0316 | -
ATP:2-amino-4-hydroxy-6-hydroxymethyl-7,8-dihydropteridine 6'-pyrophosphotransferase | H(+) + 2-Amino-4-hydroxy-6-hydroxymethyl-7,8-dihydropteridine diphosphate + AMP <-> ATP + 2-amino-6-(hydroxymethyl)-7,8-dihydropteridin-4-ol | intracellular | 2.7.6.3 | Achl_0318 or MetaCyc_GH1A_321_MONOMER | -
2-amino-4-hydroxy-6-(D-erythro-1,2,3-trihydroxypropyl)-7,8-dihydropteridine glycolaldehyde-lyase | 7,8-dihydroneopterin <-> glycolaldehyde + 2-amino-6-(hydroxymethyl)-7,8-dihydropteridin-4-ol | intracellular | 4.1.2.25 | Achl_0317 or MetaCyc_GH1A_320_MONOMER | -
4-amino-4-deoxychorismate pyruvate-lyase | H(+) + pyruvate + 4-aminobenzoate <-> 4-amino-4-deoxychorismate(1-) | intracellular | 4.1.3.38 | Achl_3637 or MetaCyc_GH1A_2051_MONOMER or MetaCyc_GH1A_3695_MONOMER | -
chorismate:L-glutamine aminotransferase | chorismate(2-) + L-glutamine zwitterion <-> 4-amino-4-deoxychorismate(1-) + L-glutamate | intracellular | 2.6.1.85 | Achl_0019 or Achl_3635 or MetaCyc_GH1A_21_MONOMER or MetaCyc_GH1A_1339_MONOMER or MetaCyc_GH1A_2073_MONOMER or MetaCyc_GH1A_3582_MONOMER or MetaCyc_GH1A_3693_MONOMER | -
Tetrahydrofolyl-[Glu](n):L-glutamate gamma-ligase (ADP-forming) | Tetrahydrofolyl-[Glu](n) + ATP + L-glutamate <-> Tetrahydrofolyl-[Glu](n) + ADP + phosphate | intracellular | 6.3.2.17 | Achl_2151 | -
Tetrahydrofolate:L-glutamate gamma-ligase (ADP-forming) | ATP + (6S)-5,6,7,8-tetrahydrofolate + L-glutamate <-> a tetrahydrofolate-glutamate + ADP + phosphate | intracellular | 6.3.2.17 | Achl_2151 | -
GTP 8,9-lyase (cyclic pyranopterin monophosphate-forming) | H2O + GTP <-> diphosphate(3-) + cyclic pyranopterin monophosphate hydrate | intracellular | 4.1.99.18 | Achl_1444 or Achl_1447 | -
R09395 | cyclic pyranopterin monophosphate hydrate + 2 a sulfur acceptor <-> Molybdopterin | intracellular | - | Achl_1449 | -
R04638 | H2O + 7,8-dihydroneopterin 3'-triphosphate(4-) <-> H(+) + diphosphate(3-) + 7,8-dihydroneopterin 3'-phosphate(2-) | intracellular | 3.6.1.-, 3.6.1.n4 | - | -
R04621 | phosphate + 7,8-dihydroneopterin <-> 7,8-dihydroneopterin 3'-phosphate(2-) + H2O | intracellular | 3.6.1.- | - | -
5,6,7,8-tetrahydrofolate:NADP+ oxidoreductase | 2 H(+) + 2 NADPH + folate <-> 2 NADP(+) + (6S)-5,6,7,8-tetrahydrofolate | intracellular | 1.5.1.3 | Achl_2731 or Achl_3945 | -
7-aminomethyl-7-carbaguanine:NADP+ oxidoreductase | 3 H(+) + 7-cyano-7-deazaguanine + 2 NADPH <-> 7-ammoniomethyl-7-deazaguanine + 2 NADP(+) | intracellular | 1.7.1.13 | - | -
2-Amino-4-hydroxy-6-(erythro-1,2,3-trihydroxypropyl) dihydropteridine triphosphate hydrolase | H(+) + H2O + 7,8-dihydroneopterin 3'-triphosphate(4-) <-> 2,5-Diamino-6-(5'-triphosphoryl-3',4'-trihydroxy-2'-oxopentyl)- amino-4-oxopyrimidine | intracellular | 3.5.4.16 | Achl_0315 | -
2,5-Diaminopyrimidine nucleoside triphosphate mutase | H(+) + triaminopyrimidine triphosphate <-> 2,5-Diamino-6-(5'-triphosphoryl-3',4'-trihydroxy-2'-oxopentyl)- amino-4-oxopyrimidine | intracellular | 3.5.4.16 | Achl_0315 | -
GTP 8,9-hydrolase | H(+) + H2O + GTP <-> Formamidopyrimidine nucleoside triphosphate | intracellular | 3.5.4.16 | Achl_0315 | -
formamidopyrimidine nucleoside triphosphate amidohydrolase | H2O + Formamidopyrimidine nucleoside triphosphate <-> 2 H(+) + formate + triaminopyrimidine triphosphate | intracellular | 3.5.4.16 | Achl_0315 | -
2-Amino-4-hydroxy-6-(erythro-1,2,3-trihydroxypropyl) dihydropteridine triphosphate phosphohydrolase (alkaline optimum) | 3 H2O + 7,8-dihydroneopterin 3'-triphosphate(4-) <-> 2 H(+) + 3 phosphate + 7,8-dihydroneopterin | intracellular | 3.1.3.1 | Achl_1126 or Achl_3035 | -